reductive glycine pathway of autotrophic CO2 fixation in an organism or community that the file does not name
Subsystem of GCA_025147325.1 (dienerlab/2026_strain_course), a genome-scale metabolic model of an organism or community that the file does not name. It holds 10 reactions and 6 genes.

reaction | equation | compartment | EC | gene rule | PMID
Acetate:CoA ligase (AMP-forming) | ATP + CoA + Acetate -> H+ + AMP + PPi + Acetyl-CoA | cytosol | 6.2.1.1 | CP102262_1_987 | -
pyruvate ferredoxin oxidoreductase | CO2 + H+ + Acetyl-CoA + 2 Reducedferredoxin <-> Pyruvate + CoA + 2 Oxidizedferredoxin | cytosol | 1.2.7.1 | - | -
ATP:acetate phosphotransferase | ATP + Acetate <-> ADP + Acetylphosphate | cytosol | 2.7.2.1 | CP102262_1_2229 or CP102262_1_930 | -
ATP:acetate adenylyltransferase | ATP + Acetate -> PPi + Acetyl adenylate | cytosol | 6.2.1.1 | CP102262_1_987 | -
acetyl adenylate:CoA acetyltransferase | CoA + Acetyl adenylate -> H+ + AMP + Acetyl-CoA | cytosol | 6.2.1.1 | CP102262_1_987 | -
Formate:tetrahydrofolate ligase (ADP-forming) | ATP + Formate + Tetrahydrofolate -> ADP + Phosphate + 10-Formyltetrahydrofolate | cytosol | 6.3.4.3 | CP102262_1_2432 | -
5,10-Methenyltetrahydrofolate 5-hydrolase(decyclizing) | H2O + 5-10-Methenyltetrahydrofolate <-> H+ + 10-Formyltetrahydrofolate | cytosol | 3.5.4.9 | CP102262_1_1870 | -
glycine synthase | NAD + Glycine + Tetrahydrofolate -> CO2 + NADH + NH3 + 5-10-Methylenetetrahydrofolate | cytosol | 1.4.4.2 | CP102262_1_2564 | -
5,10-methylenetetrahydrofolate:NADP+ oxidoreductase | NADP + 5-10-Methylenetetrahydrofolate <-> NADPH + 5-10-Methenyltetrahydrofolate | cytosol | 1.5.1.5 | CP102262_1_1870 | -
ATP:propanoate phosphotransferase | ATP + Propionate <-> ADP + Propionyl phosphate | cytosol | 2.7.2.15, 2.7.2.1 | CP102262_1_2229 or CP102262_1_930 | -

Genes: CP102262_1_987, CP102262_1_2229, CP102262_1_930, CP102262_1_2432, CP102262_1_1870, CP102262_1_2564